One subsystem of Recon3_3 (opencobra/COBRA.papers), a genome-scale metabolic model of Homo sapiens: 25 reactions and 23 genes.
The model file names no subsystems; reactions are grouped by the subsystem or pathway that their identifiers have in BiGG, VMH, KEGG or MetaCyc, so a group may be only a fragment of its pathway.

1. 3-Mercaptolactate:NAD+ Oxidoreductase, EC 1.1.1.27
   NAD+ + 3-Mercaptolactate <-> H+ + NADH + 3-Mercaptopyruvate  (cytosol)
   Genes: LDHAL6B or (LDHB and LDHA) or UEVLD or LDHC or LDHC or LDHB or LDHAL6A or LDHA
   Evidence: PMID 7054184

2. Virtual Reaction/Potential Definition
   S-Adenosylmethioninamine -> 5-Methylthioadenosine + Adenosylmethioninamine-Potential  (cytosol)

3. Sulfite:Oxygen Oxidoreductase, EC 1.8.3.1
   H2O + Oxygen + Sulfite -> Hydrogen Peroxide + Sulfate  (mitochondrion)
   Genes: SUOX
   Evidence: PMID 12763039, 16475804, 17459792

4. Putrescine:Oxygen Oxidoreductase (Deaminating), EC 1.4.3.6
   H2O + Oxygen + Putrescine <-> Ammonium + Hydrogen Peroxide + 4-Aminobutanal  (extracellular space)
   Genes: AOC1
   Evidence: PMID 12072962, 15795708, 17006978, 6403048

5. Arylesterase, EC 3.1.1.2
   H2O + Homocysteine Thiolactone <-> H+ + L-Homocysteine  (cytosol)
   Evidence: PMID 11226414, 12234471

6. Formation of Homocystine
   2 Reduced Glutathione + L-Homocystine <-> 2 L-Homocysteine + Glutathione Disulfide (Oxidized Glutathione)  (cytosol)
   Evidence: PMID 6808450, 24302617
   Note: The homocystinurias occur as a result of genetically determined defects in the metabolism of homocysteine (15). The most common etiology, cystathionine-P-synthase deficiency, results in a decrease in the rate of conversion of homocysteine to cystathionine and is generally accompanied by hyper&ethionine&ia. Deficiencies in the remethylation of homocysteine to methionine cause homocystinemia accompanied by hypomethioninemia but are much less common. In all these disorders, accumulated homocysteine is oxidized to homocystine, which is found in excessive amounts in blood and urine.

7. Adenosylhomocysteinase, EC 3.3.1.1
   H2O + S-Adenosyl-L-Homocysteine <-> Adenosine + L-Homocysteine  (cytosol)
   Genes: AHCY or AHCYL1 or AHCYL1
   Evidence: PMID 12590576, 2596825

8. CYSTS_H2S
   L-Cysteine + L-Homocysteine <-> Hydrosulfide + L-Cystathionine  (cytosol)

9. L-Serine Hydro-Lyase (Adding Homocysteine), EC 4.2.1.22
   H+ + L-Serine + Hydrosulfide -> H2O + L-Cysteine  (cytosol)
   Genes: CBS or LOC102724560
   Evidence: PMID 681363

10. NADPH:Coa-Glutathione Oxidoreductase, EC 1.8.1.9
   NADP+ + 2 L-Cysteine <-> H+ + NADPH + L-Cystine  (cytosol)
   Genes: TXNRD2 or TXNRD1
   Evidence: PMID 18042542

11. L-Cysteine:NAD+ Oxidoreductase;, EC 1.8.1.6
   H+ + NADH + L-Cystine <-> NAD+ + 2 L-Cysteine  (cytosol)

12. Formation of Sulfocysteine
   H+ + Sulfite + L-Cysteine <-> S-Sulfo-L-Cysteine  (cytosol)
   Evidence: PMID 2621485
   Note: non-enzymatic reaction. Sulfocysteine is excreted in the urine.One proton added for elemental balancing.

13. Amino-Acid N-Acetyltransferase, EC 2.3.1.1
   Acetyl Coenzyme A + L-Methionine <-> H+ + CoA + N-Acetylmethionine  (mitochondrion)
   Genes: NAGS
   Evidence: PMID 12459178, 12594532

14. Amino-Acid N-Acetyltransferase, EC 2.3.1.1
   Acetyl Coenzyme A + L-Cystathionine <-> H+ + CoA + N-Acetyl-L-Cystathionine  (mitochondrion)
   Genes: NAGS
   Evidence: PMID 7126172

15. Amino-Acid N-Acetyltransferase, EC 2.3.1.1
   Acetyl Coenzyme A + L-Cysteine <-> H+ + CoA + N-Acetyl-L-Cysteine  (mitochondrion)
   Genes: NAGS
   Evidence: PMID 7126172, 8898873

16. N-Acyl-Aliphatic-L-Amino Acid Amidohydrolase, EC 3.5.1.14
   H2O + N-Acetylmethionine <-> Acetate + L-Methionine  (cytosol)
   Genes: ACY1
   Evidence: PMID 9518469

17. Methionine Transaminase, EC 3.1.1.3
   Pyruvate + L-Methionine <-> L-Alanine + 4-Methyl-Thio-Oxo-Butyrate  (cytosol)
   Evidence: PMID 1770796, 3689352, 7848263, 619045
   Note: In the alternative transamination (TA) pathway, methionine is transaminated to 4-methyl-thio-2-oxobutyrate, follwed by the rate limting oxidative decarboxylation to 3-methyl-thiopropionate by the branched chain 2-ketoacid-decarboxylase. In normal humans TA pathway exists but is of minor quantitative importance. In the present study we show that a rat skeletal-muscle preparation convert methionine carbon into TCA cycle intermediates, lactate, glutamate, alanine and CO2. The use of pyruvate as the co-substrate increased the recovery of both labels in CO2 and stimulated transamination. alpha-keto

18. Methionine Decarboxylase, EC 3.1.1.3
   H+ + 4-Methyl-Thio-Oxo-Butyrate -> CO2 + 3-Methyl-Thio-Propionate  (cytosol)
   Evidence: PMID 100496, 619045
   Note: The metabolism of 3-methylthiopropionate appears to be almost exclusively an hepatic process, on the basis of studies with homogenates of rat tissues. Transamination pathway of methionine may contribute significantly to methionine catabolism, especially when the capabilities of trans-sulfuration have been or impaired. 48% of the methionine transamination occurs in skeletal muscle and 40% in liver. One proton added to substrate side for mass and charge balance.

19. RE3009C
   3'-Phosphoadenylyl Sulfate + Reduced Thioredoxin -> 2 H+ + Adenosine 3,5-Bismonophosphate + Sulfite + Oxidized Thioredoxin  (cytosol)
   Genes: SULT1A3

20. Hypotaurine Oxidase, Extracellular
   Oxygen + 2 Hypotaurine -> 2 Taurine  (extracellular space)

21. L-Serine Ammonia-Lyase Ec:4.3.1.17
   L-Serine -> Ammonium + Pyruvate  (cytosol)
   Genes: SDS
   Evidence: PMID 4433562

22. 5- (Methylthio)-2, 3-Dioxopentyl-Phosphate Phosphohydrolase (Isomerizing), EC 3.1.3.77
   H2O + 2,3-Diketo-5-Methylthio-1-Phosphopentane -> Orthophosphate + 1,2-Dihydroxy-5-(Methylthio)Pent-1-En-3-One  (cytosol)
   Genes: ENOPH1

23. 1, 2-Dihydroxy-5- (Methylthio)Pent-1-En-3-One:Oxygen Oxidoreductase (Formate-Forming), EC 1.13.11.54
   Oxygen + 1,2-Dihydroxy-5-(Methylthio)Pent-1-En-3-One -> 2 H+ + Formate + 2-Keto-4-Methylthiobutyrate  (cytosol)
   Genes: ADI1

24. Histamine N-Methyltransferase, EC 2.1.1.8
   S-Adenosyl-L-Methionine + 5,6,7,8-Tetrahydrofolate -> S-Adenosyl-L-Homocysteine + 5-Methyltetrahydrofolate  (cytosol)
   Genes: HNMT

25. S-Adenosyl-L-Methionine:Sarcosine N-Methyltransferase, EC 1.5.8.4
   H+ + S-Adenosyl-L-Homocysteine + N,N-Dimethylglycine -> S-Adenosyl-L-Methionine + Sarcosine  (cytosol)
   Genes: SARDH or DMGDH

Subsystem: Methionine and cysteine metabolism